# Non-homologous end-joining - Bacillus amyloliquefaciens LL3
KEGG pathway bql03450
Organism: Bacillus amyloliquefaciens LL3 (Prokaryotes > Bacteria > Bacilli > Bacillus)
Genes are placed on KEGG's reference pathway by orthology. The organism may not use every step.
Class: Genetic Information Processing > Replication and repair

## Genes
- ykoV (LL3_01441): ATP-dependent DNA ligase subunit [K10979]
- ykoU (LL3_01440): ATP-dependent DNA ligase subunit [K01971; EC 6.5.1.1]
